# Metabolic pathways - Prevotella dentalis (part 5 of 5)
KEGG pathway pdt01100
Organism: Prevotella dentalis (Prokaryotes > Bacteria > Bacteroidota > Prevotella)
Genes are placed on KEGG's reference pathway by orthology. The organism may not use every step.

[Further reactions]
* Indole <=> L-Tryptophan. L-Serine + Indole <=> L-Tryptophan + H2O (R00674, EC 4.2.1.20). Catalysed by tryptophan synthase alpha chain: Prede_2064; tryptophan synthase beta chain: Prede_2063; tryptophan synthase beta chain: Prede_0429.
* Pyridoxamine phosphate <=> Pyridoxamine. ATP + Pyridoxamine <=> ADP + Pyridoxamine phosphate (R02493, EC 2.7.1.35). Catalysed by pyridoxine kinase: Prede_1219.
* O-Phospho-L-serine <=> L-Cysteine. O-Phospho-L-serine + Hydrogen sulfide <=> L-Cysteine + Orthophosphate (R07274, EC 2.5.1.47). Catalysed by cysteine synthase: Prede_0975.
* Thymidine <=> dTMP. ATP + Thymidine <=> ADP + dTMP (R01567, EC 2.7.1.21). Catalysed by thymidine kinase: Prede_1623.
* dTTP <=> dTMP. dTTP + H2O <=> dTMP + Diphosphate (R11323, EC 3.6.1.-). Catalysed by nucleoside triphosphate pyrophosphatase: Prede_0508.
* Thymidine <=> dTMP. dTMP + H2O <=> Thymidine + Orthophosphate (R01569, EC 3.1.3.5). Catalysed by 5'-nucleotidase: Prede_0289; 5'/3'-nucleotidase: Prede_0894.
* Biotin <=> Biotinyl-5'-AMP. ATP + Biotin <=> Diphosphate + Biotinyl-5'-AMP (R01074, EC 6.3.4.15). Catalysed by BirA family transcriptional regulator, biotin operon repressor / biotin---[acetyl-CoA-carboxylase] ligase: Prede_1628.
* Biotinyl-5'-AMP <=> Holo-[carboxylase]. Biotinyl-5'-AMP + Apo-[carboxylase] <=> AMP + Holo-[carboxylase] (R05145, EC 6.3.4.15). Catalysed by BirA family transcriptional regulator, biotin operon repressor / biotin---[acetyl-CoA-carboxylase] ligase: Prede_1628.
* Starch <=> alpha-D-Glucose. Starch + H2O <=> D-Glucose + Starch (R01790, EC 3.2.1.3). Catalysed by glucan 1,4-alpha-glucosidase: Prede_1112.
* Starch <=> Dextrin. Starch <=> Dextrin + Maltose (R02112, EC 3.2.1.1). Catalysed by alpha-amylase: Prede_1123; alpha-amylase: Prede_2161.
* Maltodextrin <=> Maltose. Maltodextrin + H2O <=> Maltose (R11262, EC 3.2.1.1). Catalysed by alpha-amylase: Prede_1123; alpha-amylase: Prede_2161.
* Maltose <=> D-Glucose. Amylose + n D-Glucose <=> n Maltose (R05196, EC 2.4.1.25). Catalysed by 4-alpha-glucanotransferase: Prede_1113.
* Tetrahydrobiopterin <=> 7,8-Dihydrobiopterin. Tetrahydrobiopterin + NADP+ <=> 7,8-Dihydrobiopterin + NADPH + H+ (R11765, EC 1.5.1.3). Catalysed by dihydrofolate reductase: Prede_1560.
* Naringenin 7-O-beta-D-glucoside <=> Naringin. Naringin + H2O <=> Naringenin 7-O-beta-D-glucoside + beta-L-Rhamnose (R13064, EC 3.2.1.40). Catalysed by alpha-L-rhamnosidase: Prede_0395, Prede_1293, Prede_1315, Prede_1837.
* Naringenin <=> Naringenin 7-O-beta-D-glucoside. Naringenin 7-O-beta-D-glucoside + H2O <=> Naringenin + beta-D-Glucose (R13081, EC 3.2.1.21). Catalysed by beta-glucosidase: Prede_1835, Prede_1842, Prede_2178.
* N-Acetylneuraminate <=> N-Acetyl-D-mannosamine. N-Acetylneuraminate <=> N-Acetyl-D-mannosamine + Pyruvate (R01811, EC 4.1.3.3). Catalysed by N-acetylneuraminate lyase: Prede_1038.
* (S)-4-Hydroxymandelonitrile <=> Dhurrin. Dhurrin + H2O <=> (S)-4-Hydroxymandelonitrile + beta-D-Glucose (R10035, EC 3.2.1.21). Catalysed by beta-glucosidase: Prede_1835, Prede_1842, Prede_2178.
* Galactosylceramide <=> GM4. Galactosylceramide + N-Acetylneuraminate <=> GM4 + H2O (R04018, EC 3.2.1.18). Catalysed by sialidase-1: Prede_1036.
* Reduced FMN <=> FMN. Reduced FMN + NADP+ <=> FMN + NADPH + H+ (R05706, EC 1.5.1.39). Catalysed by FMN reductase [NAD(P)H]: Prede_2711.
* Propanoate <=> Propanoyl-CoA. ATP + Propanoate + CoA <=> AMP + Diphosphate + Propanoyl-CoA (R00925, EC 6.2.1.1). Catalysed by acetyl-CoA synthetase: Prede_0152.
* Propanoate <=> Propanoyl phosphate. ATP + Propanoate <=> ADP + Propanoyl phosphate (R01353, EC 2.7.2.1). Catalysed by acetate kinase: Prede_0134.
* D-Tagatose 6-phosphate <=> D-Tagatose 1,6-bisphosphate. D-Tagatose 6-phosphate + ATP <=> D-Tagatose 1,6-bisphosphate + ADP (R03236, EC 2.7.1.11). Catalysed by 6-phosphofructokinase 1: Prede_2642.
* D-Tagatose 6-phosphate <=> D-Tagatose 1,6-bisphosphate. CTP + D-Tagatose 6-phosphate <=> CDP + D-Tagatose 1,6-bisphosphate (R03237, EC 2.7.1.11). Catalysed by 6-phosphofructokinase 1: Prede_2642.
* D-Tagatose 6-phosphate <=> D-Tagatose 1,6-bisphosphate. UTP + D-Tagatose 6-phosphate <=> UDP + D-Tagatose 1,6-bisphosphate (R03238, EC 2.7.1.11). Catalysed by 6-phosphofructokinase 1: Prede_2642.
* D-Tagatose 6-phosphate <=> D-Tagatose 1,6-bisphosphate. ITP + D-Tagatose 6-phosphate <=> IDP + D-Tagatose 1,6-bisphosphate (R03239, EC 2.7.1.11). Catalysed by 6-phosphofructokinase 1: Prede_2642.
* N-Carbamoylputrescine <=> Putrescine. N-Carbamoylputrescine + H2O <=> Putrescine + CO2 + Ammonia (R01152, EC 3.5.1.53). Catalysed by N-carbamoylputrescine amidase: Prede_1567.
* Putrescine <=> N-Acetylputrescine. Acetyl-CoA + Putrescine <=> CoA + N-Acetylputrescine (R01154, EC 2.3.1.57). Catalysed by diamine N-acetyltransferase: Prede_0637.
* Agmatine <=> N1-[(S)-3-amino-3-carboxypropyl]agmatine. N1-[(S)-3-amino-3-carboxypropyl]agmatine + NADP+ + H2O <=> Agmatine + L-Aspartate 4-semialdehyde + NADPH + H+ (R13291, EC 1.5.1.55). Catalysed by carboxyaminopropylagmatine dehydrogenase: Prede_0961.
* N1-[(S)-3-amino-3-carboxypropyl]agmatine <=> N1-(3-Aminopropyl)agmatine. N1-[(S)-3-amino-3-carboxypropyl]agmatine <=> N1-(3-Aminopropyl)agmatine + CO2 (R13284, EC 4.1.1.127). Catalysed by carboxyaminopropylagmatine decarboxylase: Prede_0416.
* Creatinine <=> Creatine. Creatinine + H2O <=> Creatine (R01884, EC 3.5.2.10). Catalysed by creatinine amidohydrolase: Prede_1041.
* 3'-Phosphoadenylyl sulfate <=> Adenylyl sulfate. 3'-Phosphoadenylyl sulfate + H2O <=> Adenylyl sulfate + Orthophosphate (R00508, EC 3.1.3.7). Catalysed by bifunctional oligoribonuclease and PAP phosphatase NrnA: Prede_0472.
* Galactitol <=> Galactitol 1-phosphate. Galactitol + Protein N(pi)-phospho-L-histidine <=> Galactitol 1-phosphate + Protein histidine (R05570, EC 2.7.1.200). Catalysed by galactitol PTS system EIIC component: Prede_2706.
* D-Galactose <=> D-Tagatose (R13545, EC 5.3.1.4). Catalysed by L-arabinose isomerase: Prede_1735.
* UDP-L-arabinose <=> UDP-L-arabinofuranose (R09009, EC 5.4.99.9). Catalysed by UDP-galactopyranose mutase: Prede_2217.
* Arabinan <=> L-Arabinose. Arabinan + H2O <=> Arabinan + L-Arabinose (R01762, EC 3.2.1.55). Catalysed by alpha-L-arabinofuranosidase: Prede_1159, Prede_1737.
* Lactose <=> alpha-D-Glucose + D-Galactose. Lactose + H2O <=> alpha-D-Glucose + D-Galactose (R01678, EC 3.2.1.23). Catalysed by beta-galactosidase: Prede_0791, Prede_1042, Prede_1157, Prede_1721.
* Raffinose <=> Sucrose. Raffinose + H2O <=> D-Galactose + Sucrose (R01103, EC 3.2.1.22). Catalysed by alpha-galactosidase: Prede_1307, Prede_1308, Prede_1617, Prede_1618, Prede_2024.
* Melibiose <=> D-Glucose. Melibiose + H2O <=> D-Galactose + D-Glucose (R01101, EC 3.2.1.22). Catalysed by alpha-galactosidase: Prede_1307, Prede_1308, Prede_1617, Prede_1618, Prede_2024.
* D-Gal alpha 1->6D-Gal alpha 1->6D-Glucose <=> D-Galactose. D-Gal alpha 1->6D-Gal alpha 1->6D-Glucose + H2O <=> D-Galactose + Melibiose (R05549, EC 3.2.1.22). Catalysed by alpha-galactosidase: Prede_1307, Prede_1308, Prede_1617, Prede_1618, Prede_2024.
* Raffinose <=> Stachyose. Stachyose + H2O <=> Raffinose + D-Galactose (R03634, EC 3.2.1.22). Catalysed by alpha-galactosidase: Prede_1307, Prede_1308, Prede_1617, Prede_1618, Prede_2024.
* sn-Glycerol 3-phosphate <=> Glycerone phosphate. sn-Glycerol 3-phosphate + NAD+ <=> Glycerone phosphate + NADH + H+ (R00842, EC 1.1.1.94). Catalysed by glycerol-3-phosphate dehydrogenase (NAD(P)+): Prede_1512.
* sn-Glycerol 3-phosphate <=> Glycerone phosphate. sn-Glycerol 3-phosphate + NADP+ <=> Glycerone phosphate + NADPH + H+ (R00844, EC 1.1.1.94). Catalysed by glycerol-3-phosphate dehydrogenase (NAD(P)+): Prede_1512.
* N-Acetyl-D-glucosamine 6-phosphate <=> N-Acetylmuramic acid 6-phosphate. (R)-Lactate + N-Acetyl-D-glucosamine 6-phosphate <=> N-Acetylmuramic acid 6-phosphate + H2O (R08555, EC 4.2.1.126). Catalysed by N-acetylmuramic acid 6-phosphate etherase: Prede_0739.
* Lactosylceramide <=> Globotriaosylceramide. H2O + Globotriaosylceramide <=> D-Galactose + Lactosylceramide (R05961, EC 3.2.1.22). Catalysed by alpha-galactosidase: Prede_1307, Prede_1308, Prede_1617, Prede_1618, Prede_2024.
* Globotriaosylceramide <=> Globoside. H2O + Globoside <=> N-Acetyl-D-galactosamine + Globotriaosylceramide (R05963, EC 3.2.1.52). Catalysed by hexosaminidase: Prede_0866, Prede_1035.
* GM3 <=> GM2. GM2 + H2O <=> GM3 + N-Acetyl-D-galactosamine (R06004, EC 3.2.1.52). Catalysed by hexosaminidase: Prede_0866, Prede_1035.
* 5-Dehydro-4-deoxy-D-glucuronate <=> (4S)-4,6-Dihydroxy-2,5-dioxohexanoate (R04383, EC 5.3.1.17). Catalysed by 4-deoxy-L-threo-5-hexosulose-uronate ketol-isomerase: Prede_2707.
* Cardiolipin <=> Phosphatidylglycerol. 2 Phosphatidylglycerol <=> Cardiolipin + Glycerol (R07390, EC 2.7.8.-). Catalysed by cardiolipin synthase A/B: Prede_0911, Prede_1926.
* D-Glucose 6-phosphate <=> D-Glucose. ATP + D-Glucose <=> ADP + D-Glucose 6-phosphate (R00299, EC 2.7.1.2). Catalysed by glucokinase: Prede_1313, Prede_2046.
* D-Glucose 6-phosphate <=> D-Fructose 6-phosphate (R00771, EC 5.3.1.9). Catalysed by glucose-6-phosphate isomerase: Prede_1513.
* Lactosylceramide <=> Glucosylceramide. Lactosylceramide + H2O <=> Glucosylceramide + D-Galactose (R03355, EC 3.2.1.23). Catalysed by beta-galactosidase: Prede_0791, Prede_1042, Prede_1157, Prede_1721.
* Lactosylceramide sulfate <=> Gangliotriaosylceramide-II3 sulfate. Gangliotriaosylceramide-II3 sulfate + H2O <=> Lactosylceramide sulfate + N-Acetyl-D-galactosamine (R12963, EC 3.2.1.52). Catalysed by hexosaminidase: Prede_0866, Prede_1035.
* Cys-Gly <=> Glycine + L-Cysteine. Cys-Gly + H2O <=> L-Cysteine + Glycine (R00899, EC 3.4.13.-). Catalysed by dipeptidase D: Prede_0324, Prede_2270.
* R-S-Cysteinylglycine <=> S-Substituted L-cysteine. R-S-Cysteinylglycine + H2O <=> S-Substituted L-cysteine + Glycine (R04951, EC 3.4.13.-). Catalysed by dipeptidase D: Prede_0324, Prede_2270.
* Glutathione disulfide <=> Glutathione. Hydrogen peroxide + 2 Glutathione <=> Glutathione disulfide + 2 H2O (R00274, EC 1.11.1.9). Catalysed by glutathione peroxidase: Prede_0433, Prede_0766.
* 4-Hydroxy-2-oxoglutarate <=> Glyoxylate. 4-Hydroxy-2-oxoglutarate <=> Pyruvate + Glyoxylate (R00470, EC 4.1.3.42). Catalysed by 2-dehydro-3-deoxyphosphogluconate aldolase / (4S)-4-hydroxy-2-oxoglutarate aldolase: Prede_1871.
* L-Asparagine <=> L-Aspartate. ATP + L-Aspartate + Ammonia <=> AMP + Diphosphate + L-Asparagine (R00483, EC 6.3.1.1). Catalysed by aspartate--ammonia ligase: Prede_0487.
* L-Asparagine <=> L-Aspartate. L-Asparagine + H2O <=> L-Aspartate + Ammonia (R00485, EC 3.5.1.1). Catalysed by L-asparaginase: Prede_2324.
* ITP <=> IMP. ITP + H2O <=> IMP + Diphosphate (R00720, EC 3.6.1.66). Catalysed by XTP/dITP diphosphohydrolase: Prede_1368.
* Dolichyl phosphate D-mannose <=> GDP-mannose + Dolichyl phosphate. GDP-mannose + Dolichyl phosphate <=> GDP + Dolichyl phosphate D-mannose (R01009, EC 2.4.1.83). Catalysed by dolichol-phosphate mannosyltransferase: Prede_0496.
* D-Ribose <=> D-Ribose 5-phosphate. ATP + D-Ribose <=> ADP + D-Ribose 5-phosphate (R01051, EC 2.7.1.15). Catalysed by ribokinase: Prede_1938.
* ADP-ribose <=> D-Ribose 5-phosphate. ADP-ribose + H2O <=> AMP + D-Ribose 5-phosphate (R01054, EC 3.6.1.13, 3.6.1.-). Catalysed by ADP-ribose diphosphatase: Prede_0482.
* O-Acetyl-L-homoserine <=> L-Homocysteine. O-Acetyl-L-homoserine + Hydrogen sulfide <=> L-Homocysteine + Acetate (R01287, EC 2.5.1.49). Catalysed by O-acetylhomoserine (thiol)-lyase: Prede_1612, Prede_2343.
* 2-Oxosuccinamate <=> Oxaloacetate. 2-Oxosuccinamate + H2O <=> Oxaloacetate + Ammonia (R00348, EC 3.5.1.3). Catalysed by omega-amidase: Prede_0842.
* Acyl-[acyl-carrier protein] <=> trans-2,3-Dehydroacyl-[acyl-carrier protein]. Acyl-[acyl-carrier protein] + NADP+ <=> trans-2,3-Dehydroacyl-[acyl-carrier protein] + NADPH + H+ (R01404, EC 1.3.1.10). Catalysed by enoyl-[acyl-carrier protein] reductase I: Prede_1165.
* 1,4-beta-D-Xylan <=> D-Xylose. D-Xylose + 1,4-beta-D-Xylan <=> 1,4-beta-D-Xylan + H2O (R01433, EC 3.2.1.37). Catalysed by xylan 1,4-beta-xylosidase: Prede_1758.
* D-Xylose <=> D-Xylulose (R01432, EC 5.3.1.5). Catalysed by xylose isomerase: Prede_1775.
* Cob(I)alamin <=> Cobamide coenzyme. ATP + Cob(I)alamin <=> Triphosphate + Cobamide coenzyme (R01492, EC 2.5.1.17). Catalysed by cob(I)alamin adenosyltransferase: Prede_0782.
* Deoxycytidine <=> dCMP. dCMP + H2O <=> Deoxycytidine + Orthophosphate (R01664, EC 3.1.3.5). Catalysed by 5'-nucleotidase: Prede_0289; 5'/3'-nucleotidase: Prede_0894.
* Deoxycytidine <=> dCMP. ATP + Deoxycytidine <=> ADP + dCMP (R01666, EC 2.7.1.74). Catalysed by deoxyadenosine/deoxycytidine kinase: Prede_0697, Prede_0698.
* (R)-S-Lactoylglutathione <=> (R)-Lactate. (R)-S-Lactoylglutathione + H2O <=> Glutathione + (R)-Lactate (R01736, EC 3.1.2.6). Catalysed by hydroxyacylglutathione hydrolase: Prede_0649.
* O-Acetyl-L-homoserine <=> L-Homoserine. Acetyl-CoA + L-Homoserine <=> CoA + O-Acetyl-L-homoserine (R01776, EC 2.3.1.31). Catalysed by homoserine O-succinyltransferase/O-acetyltransferase: Prede_2089.
* O-Acetyl-L-homoserine <=> L-Homocysteine. O-Acetyl-L-homoserine + Thiosulfate + Thioredoxin + H+ <=> L-Homocysteine + Sulfite + Thioredoxin disulfide + Acetate (R02026). Catalysed by O-acetylhomoserine (thiol)-lyase: Prede_1612, Prede_2343.
* Nicotinamide-beta-riboside <=> Nicotinamide. Nicotinamide-beta-riboside + Orthophosphate <=> Nicotinamide + alpha-D-Ribose 1-phosphate (R02294, EC 2.4.2.1). Catalysed by purine-nucleoside phosphorylase: Prede_1993.
* Nicotinamide-beta-riboside <=> Nicotinamide D-ribonucleotide. Nicotinamide D-ribonucleotide + H2O <=> Nicotinamide-beta-riboside + Orthophosphate (R02323, EC 3.1.3.5). Catalysed by 5'-nucleotidase: Prede_0289; 5'/3'-nucleotidase: Prede_0894.
* Nicotinamide D-ribonucleotide <=> NAD+. NAD+ + H2O <=> AMP + Nicotinamide D-ribonucleotide (R00103, EC 3.6.1.22). Catalysed by NAD+ diphosphatase: Prede_0584.
* Nicotinamide D-ribonucleotide <=> NAD+. ATP + Nicotinamide D-ribonucleotide <=> Diphosphate + NAD+ (R00137, EC 2.7.7.18). Catalysed by nicotinate-nucleotide adenylyltransferase: Prede_1177.
* Nicotinamide D-ribonucleotide <=> Nicotinate D-ribonucleotide. Nicotinamide D-ribonucleotide + H2O <=> Nicotinate D-ribonucleotide + Ammonia (R02322, EC 3.5.1.42). Catalysed by nicotinamide-nucleotide amidase: Prede_0765.
* L-Rhamnose <=> L-Rhamnulose (R02437, EC 5.3.1.14). Catalysed by L-rhamnose isomerase: Prede_0971.
* L-Rhamnulose <=> L-Rhamnulose 1-phosphate. ATP + L-Rhamnulose <=> ADP + L-Rhamnulose 1-phosphate (R03014, EC 2.7.1.5). Catalysed by rhamnulokinase: Prede_0972.
* L-Rhamnulose 1-phosphate <=> Glycerone phosphate. L-Rhamnulose 1-phosphate <=> Glycerone phosphate + (S)-Lactaldehyde (R02263, EC 4.1.2.19). Catalysed by rhamnulose-1-phosphate aldolase: Prede_0964.
* Deoxycytidine <=> Deoxyuridine. Deoxycytidine + H2O <=> Deoxyuridine + Ammonia (R02485, EC 3.5.4.5). Catalysed by cytidine deaminase: Prede_0644.
* Deoxyuridine <=> dUMP. ATP + Deoxyuridine <=> ADP + dUMP (R02099, EC 2.7.1.21). Catalysed by thymidine kinase: Prede_1623.
* Deoxyuridine <=> dUMP. dUMP + H2O <=> Deoxyuridine + Orthophosphate (R02102, EC 3.1.3.5). Catalysed by 5'-nucleotidase: Prede_0289; 5'/3'-nucleotidase: Prede_0894.
* Deoxyuridine <=> Uracil. Deoxyuridine + Orthophosphate <=> Uracil + 2-Deoxy-D-ribose 1-phosphate (R02484, EC 2.4.2.3, 2.4.2.1). Catalysed by uridine phosphorylase: Prede_1642; purine-nucleoside phosphorylase: Prede_1993.
* beta-D-Fructose 6-phosphate <=> alpha-D-Glucose 6-phosphate. alpha-D-Glucose 6-phosphate <=> beta-D-Fructose 6-phosphate (R02740, EC 5.3.1.9). Catalysed by glucose-6-phosphate isomerase: Prede_1513.
* 2-Deoxy-D-ribose 5-phosphate <=> D-Glyceraldehyde 3-phosphate. 2-Deoxy-D-ribose 5-phosphate <=> D-Glyceraldehyde 3-phosphate + Acetaldehyde (R01066, EC 4.1.2.4). Catalysed by deoxyribose-phosphate aldolase: Prede_1456.
* 2-Deoxy-D-ribose 5-phosphate <=> Deoxyribose. 2-Deoxy-D-ribose 5-phosphate + ADP <=> Deoxyribose + ATP (R02750, EC 2.7.1.15). Catalysed by ribokinase: Prede_1938.
* 3-Oxoacyl-[acyl-carrier protein] <=> (3R)-3-Hydroxyacyl-[acyl-carrier protein]. (3R)-3-Hydroxyacyl-[acyl-carrier protein] + NADP+ <=> 3-Oxoacyl-[acyl-carrier protein] + NADPH + H+ (R02767, EC 1.1.1.100). Catalysed by 3-oxoacyl-[acyl-carrier protein] reductase: Prede_2095.
* (3R)-3-Hydroxyacyl-[acyl-carrier protein] <=> trans-2,3-Dehydroacyl-[acyl-carrier protein]. (3R)-3-Hydroxyacyl-[acyl-carrier protein] <=> trans-2,3-Dehydroacyl-[acyl-carrier protein] + H2O (R10208, EC 4.2.1.59). Catalysed by UDP-3-O-[3-hydroxymyristoyl] N-acetylglucosamine deacetylase / 3-hydroxyacyl-[acyl-carrier-protein] dehydratase: Prede_0553.
* UDP-N-acetylmuramoyl-L-alanine <=> UDP-N-acetylmuramoyl-L-alanyl-D-glutamate. ATP + UDP-N-acetylmuramoyl-L-alanine + D-Glutamate <=> ADP + Orthophosphate + UDP-N-acetylmuramoyl-L-alanyl-D-glutamate (R02783, EC 6.3.2.9). Catalysed by UDP-N-acetylmuramoylalanine--D-glutamate ligase: Prede_0101.
* UDP-N-acetylmuramoyl-L-alanyl-gamma-D-glutamyl-L-lysine <=> UDPMurNAc(oyl-L-Ala-D-gamma-Glu-L-Lys-D-Ala-D-Ala). ATP + UDP-N-acetylmuramoyl-L-alanyl-gamma-D-glutamyl-L-lysine + D-Alanyl-D-alanine <=> ADP + Orthophosphate + UDPMurNAc(oyl-L-Ala-D-gamma-Glu-L-Lys-D-Ala-D-Ala) (R04573, EC 6.3.2.10). Catalysed by Alr-MurF fusion protein: Prede_2705; UDP-N-acetylmuramoyl-tripeptide--D-alanyl-D-alanine ligase: Prede_0128.
* UDPMurNAc(oyl-L-Ala-D-gamma-Glu-L-Lys-D-Ala-D-Ala) <=> MurAc(oyl-L-Ala-D-gamma-Glu-L-Lys-D-Ala-D-Ala)-diphospho-undecaprenol. UDPMurNAc(oyl-L-Ala-D-gamma-Glu-L-Lys-D-Ala-D-Ala) + di-trans,poly-cis-Undecaprenyl phosphate <=> UMP + MurAc(oyl-L-Ala-D-gamma-Glu-L-Lys-D-Ala-D-Ala)-diphospho-undecaprenol (R05629, EC 2.7.8.13). Catalysed by phospho-N-acetylmuramoyl-pentapeptide-transferase: Prede_0102.
* MurAc(oyl-L-Ala-D-gamma-Glu-L-Lys-D-Ala-D-Ala)-diphospho-undecaprenol <=> Undecaprenyl-diphospho-N-acetylmuramoyl-(N-acetylglucosamine)-L-alanyl-gamma-D-glutamyl-L-lysyl-D-alanyl-D-alanine. MurAc(oyl-L-Ala-D-gamma-Glu-L-Lys-D-Ala-D-Ala)-diphospho-undecaprenol + UDP-N-acetyl-alpha-D-glucosamine <=> Undecaprenyl-diphospho-N-acetylmuramoyl-(N-acetylglucosamine)-L-alanyl-gamma-D-glutamyl-L-lysyl-D-alanyl-D-alanine + UDP (R05662, EC 2.4.1.227). Catalysed by UDP-N-acetylglucosamine--N-acetylmuramyl-(pentapeptide) pyrophosphoryl-undecaprenol N-acetylglucosamine transferase: Prede_0099.
* XTP <=> Xanthosine 5'-phosphate. XTP + H2O <=> Xanthosine 5'-phosphate + Diphosphate (R02720, EC 3.6.1.66). Catalysed by XTP/dITP diphosphohydrolase: Prede_1368.
* Pantetheine <=> Pantetheine 4'-phosphate. ATP + Pantetheine <=> ADP + Pantetheine 4'-phosphate (R02971, EC 2.7.1.33). Catalysed by type II pantothenate kinase: Prede_2306.
* UDP-N-acetylmuramoyl-L-alanine <=> UDP-N-acetylmuramate. ATP + UDP-N-acetylmuramate + L-Alanine <=> ADP + Orthophosphate + UDP-N-acetylmuramoyl-L-alanine (R03193, EC 6.3.2.8). Catalysed by UDP-N-acetylmuramate--alanine ligase: Prede_0098.
* 2',3'-Cyclic AMP <=> 3'-AMP. 2',3'-Cyclic AMP + H2O <=> 3'-AMP (R03537, EC 3.1.4.16). Catalysed by 2',3'-cyclic-nucleotide 2'-phosphodiesterase / 3'-nucleotidase: Prede_0583.
* 3'-AMP <=> Adenosine. 3'-AMP + H2O <=> Adenosine + Orthophosphate (R01562, EC 3.1.3.6). Catalysed by 2',3'-cyclic-nucleotide 2'-phosphodiesterase / 3'-nucleotidase: Prede_0583; 5'/3'-nucleotidase: Prede_0894.
* 2',3'-Cyclic UMP <=> 3'-UMP. 2',3'-Cyclic UMP + H2O <=> 3'-UMP (R03538, EC 3.1.4.16). Catalysed by 2',3'-cyclic-nucleotide 2'-phosphodiesterase / 3'-nucleotidase: Prede_0583.
* 3'-UMP <=> Uridine. 3'-UMP + H2O <=> Uridine + Orthophosphate (R01877, EC 3.1.3.6). Catalysed by 2',3'-cyclic-nucleotide 2'-phosphodiesterase / 3'-nucleotidase: Prede_0583; 5'/3'-nucleotidase: Prede_0894.
* Carbamate <=> Carbamoyl phosphate. ATP + Carbamate <=> ADP + Carbamoyl phosphate (R01395, EC 6.3.5.5). Catalysed by carbamoyl-phosphate synthase large subunit: Prede_2329; carbamoyl-phosphate synthase small subunit: Prede_2328.
* D-Allose 6-phosphate <=> D-Allulose 6-phosphate (R09030, EC 5.3.1.6). Catalysed by ribose 5-phosphate isomerase B: Prede_1739.
* L-Selenocysteine <=> L-Alanine + Hydrogen selenide. L-Selenocysteine + Reduced acceptor <=> Hydrogen selenide + L-Alanine + Acceptor (R03599, EC 4.4.1.16). Catalysed by cysteine desulfurase / selenocysteine lyase: Prede_0073.
* Glutaminyl-tRNA <=> L-Glutamine. ATP + L-Glutamine + tRNA(Gln) <=> AMP + Diphosphate + Glutaminyl-tRNA (R03652, EC 6.1.1.18). Catalysed by glutaminyl-tRNA synthetase: Prede_1961.
* 2',3'-Cyclic CMP <=> 3'-CMP. 2',3'-Cyclic CMP + H2O <=> 3'-CMP (R03929, EC 3.1.4.16). Catalysed by 2',3'-cyclic-nucleotide 2'-phosphodiesterase / 3'-nucleotidase: Prede_0583.
* 3'-CMP <=> Cytidine. 3'-CMP + H2O <=> Cytidine + Orthophosphate (R02370, EC 3.1.3.6). Catalysed by 2',3'-cyclic-nucleotide 2'-phosphodiesterase / 3'-nucleotidase: Prede_0583; 5'/3'-nucleotidase: Prede_0894.
* Globoside <=> alpha-D-Galactosyl-(1->4)-beta-D-galactosyl-(1->4)-beta-D-glucosyl-(1<->1)-ceramide. alpha-D-Galactosyl-(1->4)-beta-D-galactosyl-(1->4)-beta-D-glucosyl-(1<->1)-ceramide + N-Acetyl-D-galactosamine <=> Globoside + H2O (R04184, EC 3.2.1.52). Catalysed by hexosaminidase: Prede_0866, Prede_1035.
* alpha-D-Galactosyl-(1->4)-beta-D-galactosyl-(1->4)-beta-D-glucosyl-(1<->1)-ceramide <=> Lactosylceramide. alpha-D-Galactosyl-(1->4)-beta-D-galactosyl-(1->4)-beta-D-glucosyl-(1<->1)-ceramide + H2O <=> D-Galactose + Lactosylceramide (R03618, EC 3.2.1.22). Catalysed by alpha-galactosidase: Prede_1307, Prede_1308, Prede_1617, Prede_1618, Prede_2024.
* N-Acetyl-D-galactosaminyl-(N-acetylneuraminyl)-D-galactosyl-D-glucosylceramide <=> GM3. N-Acetyl-D-galactosaminyl-(N-acetylneuraminyl)-D-galactosyl-D-glucosylceramide + H2O <=> GM3 + N-Acetyl-D-galactosamine (R04586, EC 3.2.1.52). Catalysed by hexosaminidase: Prede_0866, Prede_1035.
* GM3 <=> Lactosylceramide. Lactosylceramide + N-Acetylneuraminate <=> GM3 + H2O (R03491, EC 3.2.1.18). Catalysed by sialidase-1: Prede_1036.
* L-Selenocystathionine <=> Selenohomocysteine. L-Selenocystathionine + H2O <=> Selenohomocysteine + Ammonia + Pyruvate (R04941, EC 4.4.1.13). Catalysed by cysteine-S-conjugate beta-lyase: Prede_0191, Prede_1613.
* Selenohomocysteine <=> L-Selenomethionine. Selenohomocysteine + 5-Methyltetrahydropteroyltri-L-glutamate <=> L-Selenomethionine + Tetrahydropteroyltri-L-glutamate (R09365, EC 2.1.1.13). Catalysed by 5-methyltetrahydrofolate--homocysteine methyltransferase: Prede_0762.
* L-Selenomethionine <=> Selenomethionyl-tRNA(Met). ATP + L-Selenomethionine + tRNA(Met) <=> AMP + Diphosphate + Selenomethionyl-tRNA(Met) (R04773, EC 6.1.1.10). Catalysed by methionyl-tRNA synthetase: Prede_1192.
* GA2 <=> Lactosylceramide. GA2 + H2O <=> Lactosylceramide + N-Acetyl-D-galactosamine (R03492, EC 3.2.1.52). Catalysed by hexosaminidase: Prede_0866, Prede_1035.
* 2',3'-Cyclic GMP <=> Guanosine 3'-phosphate. 2',3'-Cyclic GMP + H2O <=> Guanosine 3'-phosphate (R05135, EC 3.1.4.16). Catalysed by 2',3'-cyclic-nucleotide 2'-phosphodiesterase / 3'-nucleotidase: Prede_0583.
* Guanosine 3'-phosphate <=> Guanosine. Guanosine 3'-phosphate + H2O <=> Guanosine + Orthophosphate (R02148, EC 3.1.3.6). Catalysed by 2',3'-cyclic-nucleotide 2'-phosphodiesterase / 3'-nucleotidase: Prede_0583; 5'/3'-nucleotidase: Prede_0894.
* L-Allothreonine <=> Glycine. L-Allothreonine <=> Glycine + Acetaldehyde (R06171, EC 4.1.2.48). Catalysed by threonine aldolase: Prede_0148.
* (R)-Lipoate <=> Lipoyl-AMP. ATP + (R)-Lipoate <=> Diphosphate + Lipoyl-AMP (R07770, EC 6.3.1.20). Catalysed by lipoate---protein ligase: Prede_1940.
* Linamarin <=> Acetone cyanohydrin. Linamarin + H2O <=> Acetone cyanohydrin + beta-D-Glucose (R10040, EC 3.2.1.21). Catalysed by beta-glucosidase: Prede_1835, Prede_1842, Prede_2178.
* (S)-2-Aminobutanoate <=> 2-Oxobutanoate. (S)-2-Aminobutanoate + 2-Oxoglutarate <=> 2-Oxobutanoate + L-Glutamate (R10991, EC 2.6.1.42). Catalysed by branched-chain amino acid aminotransferase: Prede_0441.
* (R)-Lipoate <=> Enzyme N6-(lipoyl)lysine. ATP + (R)-Lipoate + [Lipoyl-carrier protein]-L-lysine <=> Protein N6-(lipoyl)lysine + AMP + Diphosphate (R11143, EC 6.3.1.20). Catalysed by lipoate---protein ligase: Prede_1940.
* H. pylori KDO2-lipid IVA <=> Stearoyl-KDO2-lipid IVA. Octadecanoyl-[acyl-carrier protein] + H. pylori KDO2-lipid IVA <=> Stearoyl-KDO2-lipid IVA + Acyl-carrier protein (R12193, EC 2.3.1.-). Catalysed by Kdo2-lipid IVA lauroyltransferase/acyltransferase: Prede_1395.
* (R)-Lipoate <=> Lipoylprotein. ATP + (R)-Lipoate + Glycine cleavage system H <=> Lipoylprotein + AMP + Diphosphate (R12433, EC 6.3.1.20). Catalysed by lipoate---protein ligase: Prede_1940.
* Dihydrolipoate <=> Dihydrolipoyl-AMP. ATP + Dihydrolipoate <=> Dihydrolipoyl-AMP + Diphosphate (R12434). Catalysed by lipoate---protein ligase: Prede_1940.
* Daidzin <=> Daidzein. Daidzin + H2O <=> Daidzein + beta-D-Glucose (R13051, EC 3.2.1.21). Catalysed by beta-glucosidase: Prede_1835, Prede_1842, Prede_2178.
* Acyl-[acyl-carrier protein] + Malonyl-[acyl-carrier protein] <=> 3-Oxoacyl-[acyl-carrier protein] + CO2 + Acyl-carrier protein (R02768, EC 2.3.1.179). Catalysed by 3-oxoacyl-[acyl-carrier-protein] synthase II: Prede_1405.

[Other genes on the map]
* Prede_2647: F0F1-type ATP synthase, alpha subunit [K02108]
* Prede_2649: ATP synthase, F0 subunit b [K02109]
* Prede_2648: ATP synthase, F0 subunit c [K02110]
* Prede_2651: proton translocating ATP synthase, F1 alpha subunit [K02111; EC 7.1.2.2, 7.2.2.1]
* Prede_2643: ATP synthase, F1 beta subunit [K02112; EC 7.1.2.2, 7.2.2.1]
* Prede_2650: ATP synthase, F1 delta subunit [K02113]
* Prede_2644: ATP synthase, F1 epsilon subunit [K02114]
* Prede_2652: ATP synthase, F1 gamma subunit [K02115]
* Prede_1052: glucosamine-6-phosphate isomerase [K02564; EC 3.5.99.6]
* Prede_1053: 6-phosphogluconolactonase/glucosamine-6-phosphate isomerase/deaminase [K02564; EC 3.5.99.6]
* Prede_1534: glucosamine-6-phosphate isomerase [K02564; EC 3.5.99.6]
* Prede_1410: ADP-heptose:LPS heptosyltransferase [K02849; EC 2.4.99.25]
* Prede_0104: cell division protein FtsI/penicillin-binding protein 2 [K03587; EC 3.4.16.4]
* Prede_1742: monofunctional biosynthetic peptidoglycan transglycosylase [K03814; EC 2.4.99.28]
* Prede_2342: NADH dehydrogenase, FAD-containing subunit [K03885; EC 1.6.5.9]
* Prede_0556: membrane carboxypeptidase/penicillin-binding protein [K05366; EC 2.4.99.28, 3.4.16.4]
* Prede_0756: membrane carboxypeptidase/penicillin-binding protein [K05366; EC 2.4.99.28, 3.4.16.4]
* Prede_0305: cell division protein FtsI/penicillin-binding protein 2 [K05515; EC 3.4.16.4]
* Prede_0928: D-alanyl-D-alanine carboxypeptidase (penicillin-binding protein 4) [K07259; EC 3.4.16.4, 3.4.21.-]
* Prede_1979: D-alanyl-D-alanine carboxypeptidase (penicillin-binding protein 4) [K07259; EC 3.4.16.4, 3.4.21.-]

[Modules complete in this genome]
* Lysine biosynthesis, DAP dehydrogenase pathway, aspartate => lysine (M00526)
* Valine/isoleucine biosynthesis, pyruvate => valine / 2-oxobutanoate => isoleucine (M00019)
* Serine biosynthesis, glycerate-3P => serine (M00020)
* Cysteine biosynthesis, serine => cysteine (M00021)
* Tryptophan biosynthesis, chorismate => tryptophan (M00023)
* Riboflavin biosynthesis, plants and bacteria, GTP => riboflavin/FMN/FAD (M00125)
* Histidine biosynthesis, PRPP => histidine (M00026)
* De novo pyrimidine biosynthesis, glutamine (+ PRPP) => UMP (M00051)
* beta-Oxidation, acyl-CoA synthesis (M00086)
* CMP-KDO biosynthesis, ribulose-5P => CMP-KDO (M00063)
* C1-unit interconversion, prokaryotes (M00140)
* Citrate cycle, first carbon oxidation, oxaloacetate => 2-oxoglutarate (M00010)
* PRPP biosynthesis, ribose-5P => PRPP (M00005)
* Proline biosynthesis, glutamate => proline (M00015)
* Isoleucine biosynthesis, pyruvate => 2-oxobutanoate (M00535)
* Glycine cleavage system (M00621)
* Galacturonate degradation, bacteria, galacturonate => pyruvate + glyceraldehyde-3P (M00631)
* F-type ATPase, prokaryotes and chloroplasts (M00157)
* Phosphate acetyltransferase-acetate kinase pathway, acetyl-CoA => acetate (M00579)
* Leucine biosynthesis, 2-oxoisovalerate => 2-oxoisocaproate (M00432)
* Fatty acid biosynthesis, elongation (M00083)
* Pyruvate oxidation, pyruvate => acetyl-CoA (M00307)
* Phosphatidylethanolamine (PE) biosynthesis, PA => PS => PE (M00093)
* CAM (Crassulacean acid metabolism), light (M00169)
* Glycogen degradation, glycogen => glucose-6P (M00855)
* dTDP-L-Rha biosynthesis, Glc-1P => dTDP-L-Rha (M00793)
* Pyridoxal phosphate biosynthesis, R5P + glyceraldehyde-3P + glutamine => pyridoxal-P (M00916)
* GDP-L-Fuc biosynthesis, GDP-Man => GDP-L-Fuc (M01016)
* UDP-Galf biosynthesis, UDP-Glc => UDP-Galf (M01004)
* GDP-L-Fuc biosynthesis, L-Fuc => GDP-L-Fuc (M01001)
* GDP-Man biosynthesis, Fru-6P => GDP-Man (M01000)

[Related pathways]
* Glycolysis / Gluconeogenesis; Citrate cycle (TCA cycle); Pentose phosphate pathway; Pentose and glucuronate interconversions; Fructose and mannose metabolism; Galactose metabolism; Ascorbate and aldarate metabolism; Fatty acid biosynthesis; Ubiquinone and other terpenoid-quinone biosynthesis; Oxidative phosphorylation; Arginine biosynthesis; Purine metabolism; Pyrimidine metabolism; Alanine, aspartate and glutamate metabolism; Glycine, serine and threonine metabolism; Monobactam biosynthesis; Cysteine and methionine metabolism; Valine, leucine and isoleucine degradation; Valine, leucine and isoleucine biosynthesis; Lysine biosynthesis; Arginine and proline metabolism; Carbapenem biosynthesis; Histidine metabolism; Tyrosine metabolism; Phenylalanine metabolism; Phenylalanine, tyrosine and tryptophan biosynthesis; Novobiocin biosynthesis; Taurine and hypotaurine metabolism; Selenocompound metabolism; Cyanoamino acid metabolism; D-Amino acid metabolism; Glutathione metabolism; Starch and sucrose metabolism; Other glycan degradation; Amino sugar and nucleotide sugar metabolism; Streptomycin biosynthesis; Polyketide sugar unit biosynthesis; Acarbose and validamycin biosynthesis; Lipopolysaccharide biosynthesis; O-Antigen nucleotide sugar biosynthesis; O-Antigen repeat unit biosynthesis; Exopolysaccharide biosynthesis; Peptidoglycan biosynthesis; Teichoic acid biosynthesis; Glycerolipid metabolism; Glycerophospholipid metabolism; Sphingolipid metabolism; Pyruvate metabolism; Glyoxylate and dicarboxylate metabolism; Propanoate metabolism; Butanoate metabolism; C5-Branched dibasic acid metabolism; One carbon pool by folate; Methane metabolism; Carbon fixation by Calvin cycle; Other carbon fixation pathways; Thiamine metabolism; Riboflavin metabolism; Vitamin B6 metabolism; Nicotinate and nicotinamide metabolism; Pantothenate and CoA biosynthesis; Biotin metabolism; Lipoic acid metabolism; Folate biosynthesis; Porphyrin metabolism; Terpenoid backbone biosynthesis; Nitrogen metabolism; Sulfur metabolism; Degradation of flavonoids; Biosynthesis of various plant secondary metabolites
